# Lipoic acid metabolism - Streptococcus suis YB51 (serotype 3)
KEGG pathway ssuy00785
Organism: Streptococcus suis YB51 (serotype 3) (Prokaryotes > Bacteria > Bacilli > Streptococcus)
Derived from the reference map by orthology, which does not show that the pathway is active here.
Class: Metabolism > Metabolism of cofactors and vitamins

[Pyruvate oxidation, pyruvate => acetyl-CoA (module M00307, complete in this genome)]
1) Pyruvate + Thiamin diphosphate => 2-(alpha-Hydroxyethyl)thiamine diphosphate. Pyruvate + Thiamin diphosphate <=> 2-(alpha-Hydroxyethyl)thiamine diphosphate + CO2 (R00014, EC 1.2.4.1). Catalysed by pyruvate dehydrogenase E1 component subunit alpha: YB51_8345; pyruvate dehydrogenase E1 component subunit beta: YB51_8340.
2) 2-(alpha-Hydroxyethyl)thiamine diphosphate + Enzyme N6-(lipoyl)lysine <=> [Dihydrolipoyllysine-residue acetyltransferase] S-acetyldihydrolipoyllysine + Thiamin diphosphate (R03270, EC 1.2.4.1). Catalysed by pyruvate dehydrogenase E1 component subunit alpha: YB51_8345; pyruvate dehydrogenase E1 component subunit beta: YB51_8340.
3) [Dihydrolipoyllysine-residue acetyltransferase] S-acetyldihydrolipoyllysine => Acetyl-CoA + Enzyme N6-(dihydrolipoyl)lysine. Acetyl-CoA + Enzyme N6-(dihydrolipoyl)lysine <=> CoA + [Dihydrolipoyllysine-residue acetyltransferase] S-acetyldihydrolipoyllysine (R02569, EC 2.3.1.12). Catalysed by pyruvate dehydrogenase E2 component (dihydrolipoyllysine-residue acetyltransferase): YB51_8335.
Alternative to steps 1-3: Pyruvate => Acetyl-CoA. Pyruvate + CoA + NAD+ <=> Acetyl-CoA + CO2 + NADH + H+ (R00209, EC 1.2.1.104). Catalysed by pyruvate dehydrogenase E1 component subunit alpha: YB51_8345; pyruvate dehydrogenase E1 component subunit beta: YB51_8340; dihydrolipoyl dehydrogenase: YB51_8330; pyruvate dehydrogenase E2 component (dihydrolipoyllysine-residue acetyltransferase): YB51_8335.
4) Enzyme N6-(dihydrolipoyl)lysine <=> Enzyme N6-(lipoyl)lysine. Enzyme N6-(dihydrolipoyl)lysine + NAD+ <=> Enzyme N6-(lipoyl)lysine + NADH + H+ (R07618, EC 1.8.1.4). Catalysed by dihydrolipoyl dehydrogenase: YB51_8330.

[Further reactions]
Dihydrolipoylprotein => Enzyme N6-(dihydrolipoyl)lysine. Dihydrolipoylprotein + Lipoyl-carrier protein E2 <=> Glycine cleavage system H + Enzyme N6-(dihydrolipoyl)lysine (R12432, EC 2.3.1.204). Catalysed by lipoyl-[GcvH]:protein N-lipoyltransferase: YB51_1515.
Dihydrolipoylprotein <=> Lipoylprotein. Dihydrolipoylprotein + NAD+ <=> Lipoylprotein + NADH + H+ (R03815, EC 1.8.1.4). Catalysed by dihydrolipoyl dehydrogenase: YB51_8330.
(R)-Lipoate => Lipoyl-AMP. ATP + (R)-Lipoate <=> Diphosphate + Lipoyl-AMP (R07770, EC 6.3.1.20). Catalysed by lipoate---protein ligase: YB51_8235.
Octanoic acid => [Lipoyl-carrier protein E2]-N6-octanoyl-L-lysine. ATP + Octanoic acid + Lipoyl-carrier protein E2 <=> [Lipoyl-carrier protein E2]-N6-octanoyl-L-lysine + AMP + Diphosphate (R12429, EC 6.3.1.20). Catalysed by lipoate---protein ligase: YB51_8235.
(R)-Lipoate => Lipoylprotein. ATP + (R)-Lipoate + Glycine cleavage system H <=> Lipoylprotein + AMP + Diphosphate (R12433, EC 6.3.1.20). Catalysed by lipoate---protein ligase: YB51_8235.
Dihydrolipoate => Dihydrolipoyl-AMP. ATP + Dihydrolipoate <=> Dihydrolipoyl-AMP + Diphosphate (R12434). Catalysed by lipoate---protein ligase: YB51_8235.
(R)-Lipoate => Enzyme N6-(lipoyl)lysine. ATP + (R)-Lipoate + Lipoyl-carrier protein E2 <=> Enzyme N6-(lipoyl)lysine + AMP + Diphosphate (R12449, EC 6.3.1.20). Catalysed by lipoate---protein ligase: YB51_8235.

[Modules complete in this genome]
Pyruvate oxidation, pyruvate => acetyl-CoA (M00307)
